Pathway: Biosynthesis of cofactors - Lentilactobacillus laojiaonis
KEGG pathway llao01240
Organism: Lentilactobacillus laojiaonis (Prokaryotes > Bacteria > Bacilli > Lentilactobacillus)
The steps and any description are KEGG's general ones. This genome's genes are matched to them by orthology.
Only part of this genome's gene assignments is listed here.
Class: Pathway map

[Coenzyme A biosynthesis, pantothenate => CoA (module M00120, complete in this genome)]
1. Pantothenate => D-4'-Phosphopantothenate. ATP + Pantothenate <=> ADP + D-4'-Phosphopantothenate (R03018, EC 2.7.1.33). Catalysed by type I pantothenate kinase: coaA (LHL71_00920).
2. D-4'-Phosphopantothenate => (R)-4'-Phosphopantothenoyl-L-cysteine. CTP + D-4'-Phosphopantothenate + L-Cysteine <=> CMP + Diphosphate + (R)-4'-Phosphopantothenoyl-L-cysteine (R04231, EC 6.3.2.5). Catalysed by phosphopantothenoylcysteine decarboxylase / phosphopantothenate---cysteine ligase: coaBC (LHL71_02775).
3. (R)-4'-Phosphopantothenoyl-L-cysteine => Pantetheine 4'-phosphate. (R)-4'-Phosphopantothenoyl-L-cysteine <=> Pantetheine 4'-phosphate + CO2 (R03269, EC 4.1.1.36). Catalysed by phosphopantothenoylcysteine decarboxylase / phosphopantothenate---cysteine ligase: coaBC.
4. Pantetheine 4'-phosphate => Dephospho-CoA. ATP + Pantetheine 4'-phosphate <=> Diphosphate + Dephospho-CoA (R03035, EC 2.7.7.3). Catalysed by pantetheine-phosphate adenylyltransferase: coaD (LHL71_01985).
5. Dephospho-CoA => CoA. ATP + Dephospho-CoA <=> ADP + CoA (R00130, EC 2.7.1.24). Catalysed by dephospho-CoA kinase: coaE (LHL71_02450).

[C1-unit interconversion, prokaryotes (module M00140, complete in this genome)]
1. Tetrahydrofolate => 5,10-Methylenetetrahydrofolate. 5,10-Methylenetetrahydrofolate + Glycine + H2O <=> Tetrahydrofolate + L-Serine (R00945, EC 2.1.2.1). Catalysed by glycine hydroxymethyltransferase: LHL71_04230.
2. 5,10-Methylenetetrahydrofolate <=> 5,10-Methenyltetrahydrofolate. 5,10-Methylenetetrahydrofolate + NADP+ <=> 5,10-Methenyltetrahydrofolate + NADPH (R01220, EC 1.5.1.5). Catalysed by methylenetetrahydrofolate dehydrogenase (NADP+) / methenyltetrahydrofolate cyclohydrolase: LHL71_02725.
3. 5,10-Methenyltetrahydrofolate <=> 10-Formyltetrahydrofolate. 5,10-Methenyltetrahydrofolate + H2O <=> 10-Formyltetrahydrofolate + H+ (R01655, EC 3.5.4.9). Catalysed by methylenetetrahydrofolate dehydrogenase (NADP+) / methenyltetrahydrofolate cyclohydrolase: LHL71_02725.
4. 10-Formyltetrahydrofolate => Tetrahydrofolate. Tetrahydrofolate + Formate + ATP <=> ADP + Orthophosphate + 10-Formyltetrahydrofolate (R00943, EC 6.3.4.3). Catalysed by formate--tetrahydrofolate ligase: LHL71_03200.

[Adenine ribonucleotide biosynthesis, IMP => ADP,ATP (module M00049, partly present)]
1. IMP => N6-(1,2-Dicarboxyethyl)-AMP. GTP + IMP + L-Aspartate <=> GDP + Orthophosphate + N6-(1,2-Dicarboxyethyl)-AMP (R01135, EC 6.3.4.4). Catalysed by adenylosuccinate synthase: LHL71_06065.
2. N6-(1,2-Dicarboxyethyl)-AMP => AMP. N6-(1,2-Dicarboxyethyl)-AMP <=> Fumarate + AMP (R01083, EC 4.3.2.2). Catalysed by adenylosuccinate lyase: purB (LHL71_06070).
3. AMP => ADP. ATP + AMP <=> 2 ADP (R00127, EC 2.7.4.3). Catalysed by adenylate kinase: LHL71_01230.
4. ADP => ATP. Reaction R00331.

[Pyrimidine ribonucleotide biosynthesis, UMP => UDP/UTP,CDP/CTP (module M00052, partly present)]
1. UMP <=> UDP. ATP + UMP <=> ADP + UDP (R00158, EC 2.7.4.22). Catalysed by uridylate kinase: pyrH (LHL71_03710).
2. UDP <=> UTP. Reaction R00156.
3. UTP => CTP. ATP + UTP + Ammonia <=> ADP + Orthophosphate + CTP (R00571, EC 6.3.4.2). Catalysed by CTP synthase: LHL71_05200. Alternatively: ATP + UTP + L-Glutamine + H2O <=> ADP + Orthophosphate + CTP + L-Glutamate (R00573, EC 6.3.4.2). Catalysed by CTP synthase: LHL71_05200.
4. CTP <=> CDP. Reaction R00570.

[Further reactions]
* L-Glutamate => L-Glutamyl-tRNA(Glu). tRNA(Glu) + L-Glutamate + ATP <=> L-Glutamyl-tRNA(Glu) + Diphosphate + AMP (R05578, EC 6.1.1.24). Catalysed by nondiscriminating glutamyl-tRNA synthetase: gltX (LHL71_04835).
* 5-Amino-6-(5'-phospho-D-ribitylamino)uracil => 5-Amino-6-(1-D-ribitylamino)uracil. 5-Amino-6-(5'-phospho-D-ribitylamino)uracil + H2O <=> 5-Amino-6-(1-D-ribitylamino)uracil + Orthophosphate (R07280, EC 3.1.3.104). Catalysed by 5-amino-6-(5-phospho-D-ribitylamino)uracil phosphatase: LHL71_03285.
* Riboflavin => FMN. ATP + Riboflavin <=> ADP + FMN (R00549, EC 2.7.1.26). Catalysed by riboflavin kinase / FMN adenylyltransferase: ribF (LHL71_03630).
* FMN => FAD. ATP + FMN <=> Diphosphate + FAD (R00161, EC 2.7.7.2). Catalysed by riboflavin kinase / FMN adenylyltransferase: ribF.
* Adenylyl-[sulfur-carrier protein] => Thiocarboxy-[sulfur-carrier protein]. [Enzyme]-S-sulfanylcysteine + Adenylyl-[sulfur-carrier protein] + Reduced acceptor <=> AMP + Thiocarboxy-[sulfur-carrier protein] + [Enzyme]-cysteine + Acceptor (R07461, EC 2.8.1.4). Catalysed by tRNA uracil 4-sulfurtransferase: thiI (LHL71_04080).
* 4-Amino-2-methyl-5-(phosphooxymethyl)pyrimidine => 4-Amino-5-hydroxymethyl-2-methylpyrimidine diphosphate. ATP + 4-Amino-2-methyl-5-(phosphooxymethyl)pyrimidine <=> ADP + 4-Amino-5-hydroxymethyl-2-methylpyrimidine diphosphate (R04509, EC 2.7.4.7). Catalysed by hydroxymethylpyrimidine/phosphomethylpyrimidine kinase: thiD (LHL71_00525), thiD (LHL71_05330), LHL71_05850.
* 4-Amino-5-hydroxymethyl-2-methylpyrimidine diphosphate + 2-(2-Carboxy-4-methylthiazol-5-yl)ethyl phosphate => Thiamin monophosphate. 4-Amino-5-hydroxymethyl-2-methylpyrimidine diphosphate + 2-(2-Carboxy-4-methylthiazol-5-yl)ethyl phosphate <=> Thiamin monophosphate + Diphosphate + CO2 (R10712, EC 2.5.1.3). Catalysed by thiamine-phosphate pyrophosphorylase: thiE (LHL71_05320), LHL71_05845.
* Nicotinate D-ribonucleotide => Deamino-NAD+. ATP + Nicotinate D-ribonucleotide <=> Diphosphate + Deamino-NAD+ (R03005, EC 2.7.7.18). Catalysed by nicotinate-nucleotide adenylyltransferase: LHL71_02505.
* Deamino-NAD+ => NAD+. ATP + Deamino-NAD+ + Ammonia <=> AMP + Diphosphate + NAD+ (R00189, EC 6.3.1.5). Catalysed by NAD+ synthase: nadE (LHL71_04975).
* D-Fructose 6-phosphate => D-Mannose 6-phosphate. D-Mannose 6-phosphate <=> D-Fructose 6-phosphate (R00772, EC 5.3.1.8). Catalysed by mannose-6-phosphate isomerase: manA (LHL71_05915).
* Dihydropteroate => Dihydrofolate. ATP + Dihydropteroate + L-Glutamate <=> ADP + Orthophosphate + Dihydrofolate (R02237, EC 6.3.2.12, 6.3.2.17). Catalysed by dihydrofolate synthase / folylpolyglutamate synthase: LHL71_04070.
* Dihydrofolate <=> Tetrahydrofolate. Tetrahydrofolate + NAD+ <=> Dihydrofolate + NADH + H+ (R00936, EC 1.5.1.3). Catalysed by dihydrofolate reductase: LHL71_03350.
* Dihydrofolate <=> Tetrahydrofolate. Tetrahydrofolate + NADP+ <=> Dihydrofolate + NADPH + H+ (R00939, EC 1.5.1.3). Catalysed by dihydrofolate reductase: LHL71_03350.
* D-Glucose 1-phosphate => UDP-glucose. UTP + D-Glucose 1-phosphate <=> Diphosphate + UDP-glucose (R00289, EC 2.7.7.9). Catalysed by UTP--glucose-1-phosphate uridylyltransferase: galU (LHL71_04570).
* Thiamine => Thiamin diphosphate. ATP + Thiamine <=> AMP + Thiamin diphosphate (R00619, EC 2.7.6.2). Catalysed by thiamine pyrophosphokinase: LHL71_02815.
* L-Glutamine => Carbamoyl phosphate. 2 ATP + L-Glutamine + HCO3- + H2O <=> 2 ADP + Orthophosphate + L-Glutamate + Carbamoyl phosphate (R00575, EC 6.3.5.5). Catalysed by carbamoyl-phosphate synthase large subunit: LHL71_03175; carbamoyl-phosphate synthase small subunit: LHL71_03180.
* 4-Methyl-5-(2-phosphooxyethyl)thiazole + 4-Amino-5-hydroxymethyl-2-methylpyrimidine diphosphate => Thiamin monophosphate. 4-Amino-5-hydroxymethyl-2-methylpyrimidine diphosphate + 4-Methyl-5-(2-phosphooxyethyl)thiazole <=> Diphosphate + Thiamin monophosphate (R03223, EC 2.5.1.3). Catalysed by thiamine-phosphate pyrophosphorylase: thiE, LHL71_05845.
* NAD+ => NADP+. ATP + NAD+ <=> ADP + NADP+ (R00104, EC 2.7.1.23). Catalysed by NAD+ kinase: LHL71_01735.
* Dihydrofolate <=> Folate. Dihydrofolate + NAD+ <=> Folate + NADH + H+ (R02235, EC 1.5.1.3). Catalysed by dihydrofolate reductase: LHL71_03350.
* Folate => Tetrahydrofolate. Tetrahydrofolate + 2 NAD+ <=> Folate + 2 NADH + 2 H+ (R00937, EC 1.5.1.3). Catalysed by dihydrofolate reductase: LHL71_03350.
* Tetrahydrofolate <=> THF-L-glutamate. ATP + Tetrahydrofolate + L-Glutamate <=> ADP + Orthophosphate + THF-L-glutamate (R00942, EC 6.3.2.17). Catalysed by dihydrofolate synthase / folylpolyglutamate synthase: LHL71_04070.
* Folate => Tetrahydrofolate. Tetrahydrofolate + 2 NADP+ <=> Folate + 2 NADPH + 2 H+ (R00940, EC 1.5.1.3). Catalysed by dihydrofolate reductase: LHL71_03350.
* Dihydrofolate <=> Folate. Dihydrofolate + NADP+ <=> Folate + NADPH + H+ (R02236, EC 1.5.1.3). Catalysed by dihydrofolate reductase: LHL71_03350.
* Thiamine => 5-(2-Hydroxyethyl)-4-methylthiazole + 4-Amino-5-hydroxymethyl-2-methylpyrimidine. Thiamine + H2O <=> 4-Amino-5-hydroxymethyl-2-methylpyrimidine + 5-(2-Hydroxyethyl)-4-methylthiazole + H+ (R02133, EC 3.5.99.2). Catalysed by thiaminase (transcriptional activator TenA): LHL71_05335.
* 4-Amino-5-hydroxymethyl-2-methylpyrimidine => 4-Amino-2-methyl-5-(phosphooxymethyl)pyrimidine. ATP + 4-Amino-5-hydroxymethyl-2-methylpyrimidine <=> ADP + 4-Amino-2-methyl-5-(phosphooxymethyl)pyrimidine (R03471, EC 2.7.1.49). Catalysed by hydroxymethylpyrimidine/phosphomethylpyrimidine kinase: thiD, LHL71_05850.
* 5-(2-Hydroxyethyl)-4-methylthiazole => 4-Methyl-5-(2-phosphooxyethyl)thiazole. ATP + 5-(2-Hydroxyethyl)-4-methylthiazole <=> ADP + 4-Methyl-5-(2-phosphooxyethyl)thiazole (R04448, EC 2.7.1.50). Catalysed by hydroxyethylthiazole kinase: thiM (LHL71_05315).
* L-Methionine => S-Adenosyl-L-methionine. Orthophosphate + Diphosphate + S-Adenosyl-L-methionine <=> ATP + L-Methionine + H2O (R00177, EC 2.5.1.6). Catalysed by S-adenosylmethionine synthetase: metK (LHL71_02190).
* Nicotinate => Nicotinate D-ribonucleotide. Nicotinate D-ribonucleotide + Diphosphate + ADP + Orthophosphate <=> Nicotinate + 5-Phospho-alpha-D-ribose 1-diphosphate + ATP + H2O + H+ (R01724, EC 6.3.4.21). Catalysed by nicotinate phosphoribosyltransferase: LHL71_04980.
* L-Cysteine => [Enzyme]-S-sulfanylcysteine. [Enzyme]-cysteine + L-Cysteine <=> [Enzyme]-S-sulfanylcysteine + L-Alanine (R07460, EC 2.8.1.7). Catalysed by cysteine desulfurase: LHL71_01865, LHL71_04085.
* Octanoic acid => [Lipoyl-carrier protein E2]-N6-octanoyl-L-lysine. ATP + Octanoic acid + Lipoyl-carrier protein E2 <=> [Lipoyl-carrier protein E2]-N6-octanoyl-L-lysine + AMP + Diphosphate (R12429, EC 6.3.1.20). Catalysed by lipoate---protein ligase: LHL71_00480.
* 7,8-Dihydrobiopterin => Tetrahydrobiopterin. Tetrahydrobiopterin + NADP+ <=> 7,8-Dihydrobiopterin + NADPH + H+ (R11765, EC 1.5.1.3). Catalysed by dihydrofolate reductase: LHL71_03350.
* THF-polyglutamate <=> THF-polyglutamate. ATP + THF-polyglutamate(n) + L-Glutamate <=> ADP + Orthophosphate + THF-polyglutamate(n+1) (R04241, EC 6.3.2.17). Catalysed by dihydrofolate synthase / folylpolyglutamate synthase: LHL71_04070.

[Modules complete in this genome]
* C1-unit interconversion, prokaryotes (M00140)
* Coenzyme A biosynthesis, pantothenate => CoA (M00120)
